Reactions with no subsystem in Lacticaseibacillus brantae DSM 23927 (part 2 of 2)
Subsystem of Lactobacillus brantae DSM 23927 (Tjmoutinho/Lactobacillus), a genome-scale metabolic model of Lacticaseibacillus brantae DSM 23927. It holds 245 reactions and 168 genes.

110. UDPglucosamine 4-epimerase, EC 5.1.3.16
   UDP-glucosamine <-> UDP-galactosamine  (cytosol)
   Genes: 1423727_._3_._peg_._449

111. ATP:erythritol 4-phosphotransferase, EC 2.7.1.27
   ATP + Phycite <-> ADP + D-Erythritol 4-phosphate  (cytosol)
   Genes: 1423727_._3_._peg_._1279

112. rxn04132
   H2O + 5-Hydroxyisourate -> CO2 + H+ + (R)-Allantoin  (cytosol)

113. L-Lactate dehydrogenase (menaquinone), EC 1.1.2.3
   L-Lactate + Menaquinone 8 -> Pyruvate + Menaquinol 8  (cytosol)
   Genes: 1423727_._3_._peg_._1743

114. ATP:viomycin O-phosphotransferase, EC 2.7.1.103
   ATP + Viomycin <-> ADP + H+ + O-Phosphoviomycin  (cytosol)
   Genes: 1423727_._3_._peg_._412

115. anteisopentadecanoyl-Diacylglycerol kinase, EC 2.7.1.107
   ATP + 1,2-Dianteisopentadecanoyl-sn-glycerol <-> ADP + 1,2-dianteisopentadecanoyl-sn-glycerol 3-phosphate  (cytosol)
   Genes: 1423727_._3_._peg_._412

116. anteisopentadecanoyl-phosphatidate cytidylyltransferase, EC 2.7.7.41
   CTP + 1,2-dianteisopentadecanoyl-sn-glycerol 3-phosphate <-> PPi + H+ + CDP-1,2-dianteisopentadecanoylglycerol  (cytosol)
   Genes: 1423727_._3_._peg_._476

117. anteisopentadecanoyl-lipoteichoic acid synthesis (n=24), linked, unsubstituted, EC 2.7.8.12
   24 CDPglycerol + Diglucosyl-1,2 dianteisopentadecanoylglycerol <-> 24 CMP + 24 H+ + Anteisopentadecanoyllipoteichoic acid (n=24), linked, unsubstituted  (cytosol)
   Genes: 1423727_._3_._peg_._843

118. anteisopentadecanoyl-lipoteichoic acid synthesis (n=24), linked, glucose substituted, EC 2.4.1.52
   24 UDP-glucose + Anteisopentadecanoyllipoteichoic acid (n=24), linked, unsubstituted <-> 24 UDP + Anteisopentadecanoyllipoteichoic acid (n=24), linked, glucose substituted  (cytosol)
   Genes: 1423727_._3_._peg_._845

119. anteisopentadecanoyl-lipoteichoic acid synthesis (n=24), unlinked, D-alanine substituted
   24 ATP + 24 D-Alanine + Anteisopentadecanoyllipoteichoic acid (n=24), linked, unsubstituted -> 24 PPi + 24 AMP + 47 H+ + Anteisopentadecanoyllipoteichoic acid (n=24), linked, D-alanine substituted  (cytosol)
   Genes: 1423727_._3_._peg_._1693

120. D-glucose aldose-ketose-isomerase, EC 5.3.1.5
   D-Glucose <-> D-Fructose  (cytosol)
   Genes: 1423727_._3_._peg_._705

121. D-mannose-6-phosphate aldose-ketose-isomerase, EC 5.3.1.8
   D-mannose-6-phosphate <-> D-fructose-6-phosphate  (cytosol)
   Genes: 1423727_._3_._peg_._671

122. ITP:D-fructose-6-phosphate 1-phosphotransferase, EC 2.7.1.11
   ITP + D-fructose-6-phosphate <-> H+ + IDP + D-fructose-1,6-bisphosphate  (cytosol)
   Genes: 1423727_._3_._peg_._1724

123. UTP:D-fructose-6-phosphate 1-phosphotransferase, EC 2.7.1.11
   UTP + D-fructose-6-phosphate <-> UDP + H+ + D-fructose-1,6-bisphosphate  (cytosol)
   Genes: 1423727_._3_._peg_._1724

124. ADP:D-fructose-6-phosphate 1-phosphotransferase, EC 2.7.1.146
   ADP + D-fructose-6-phosphate <-> AMP + 2 H+ + D-fructose-1,6-bisphosphate  (cytosol)
   Genes: 1423727_._3_._peg_._1709

125. CTP:D-fructose-6-phosphate 1-phosphotransferase, EC 2.7.1.11
   CTP + D-fructose-6-phosphate <-> H+ + CDP + D-fructose-1,6-bisphosphate  (cytosol)
   Genes: 1423727_._3_._peg_._1724

126. D-glucose-6-phosphate aldose-ketose-isomerase, EC 5.3.1.9
   D-glucose-6-phosphate <-> D-fructose-6-phosphate  (cytosol)
   Genes: 1423727_._3_._peg_._705

127. ATP:protein-L-histidine N(pi)-phosphotransferase, EC 2.7.13.1
   ATP + Protein histidine <-> ADP + H+ + Protein N-pros-phosphohistidine  (cytosol)
   Genes: 1423727_._3_._peg_._1396 or 1423727_._3_._peg_._779

128. rxn06750, EC 2.4.99.8
   CMP-N-acetylneuraminate + GM2 <-> CMP + H+ + GD2  (cytosol)
   Genes: 1423727_._3_._peg_._531

129. PPTT, EC 2.5.1.-, 2.5.1.33
   Isopentenyldiphosphate + pendp -> PPi + H+ + all-trans-Hexaprenyl diphosphate  (cytosol)
   Genes: (1423727_._3_._peg_._1018 or 1423727_._3_._peg_._1616) or 1423727_._3_._peg_._1617

130. trans-hexaprenyltranstransferase, EC 2.5.1.-, 2.5.1.30
   Isopentenyldiphosphate + all-trans-Hexaprenyl diphosphate -> PPi + H+ + all-trans-Heptaprenyl diphosphate  (cytosol)
   Genes: (1423727_._3_._peg_._1018 or 1423727_._3_._peg_._1616) and 1423727_._3_._peg_._1617

131. rxn12008, EC 2.5.1.-
   Isopentenyldiphosphate + all-trans-Heptaprenyl diphosphate -> PPi + H+ + Farnesylfarnesylgeraniol  (cytosol)

132. [Protein]-L-serine epimerase, EC 5.1.1.16
   Protein serine <-> [Protein]-D-serine  (cytosol)
   Genes: 1423727_._3_._peg_._1695

133. ADP:D-ribose-5-phosphate adenylyltransferase, EC 2.7.7.35
   ADP + ribose-5-phosphate <-> Phosphate + ADPribose  (cytosol)
   Genes: 1423727_._3_._peg_._847

134. isopentadecanoyl-lipoteichoic acid synthesis (n=24), linked, unsubstituted, EC 2.7.8.12
   24 CDPglycerol + Diglucosyl-1,2 diisopentadecanoylglycerol <-> 24 CMP + 24 H+ + Isopentadecanoyllipoteichoic acid (n=24), linked, unsubstituted  (cytosol)
   Genes: 1423727_._3_._peg_._843

135. isopentadecanoyl-lipoteichoic acid synthesis (n=24), linked, glucose substituted, EC 2.4.1.52
   24 UDP-glucose + Isopentadecanoyllipoteichoic acid (n=24), linked, unsubstituted <-> 24 UDP + Isopentadecanoyllipoteichoic acid (n=24), linked, glucose substituted  (cytosol)
   Genes: 1423727_._3_._peg_._845

136. isopentadecanoyl-lipoteichoic acid synthesis (n=24), unlinked, D-alanine substituted
   24 ATP + 24 D-Alanine + Isopentadecanoyllipoteichoic acid (n=24), linked, unsubstituted -> 24 PPi + 24 AMP + 48 H+ + Isopentadecanoyllipoteichoic acid (n=24), linked, D-alanine substituted  (cytosol)
   Genes: 1423727_._3_._peg_._1693

137. CMP-N-acetylneuraminate:alpha-N-acetylneuraminyl-2,3-beta-D-galactoside alpha-2,8-N-acetylneuraminyltransferase, EC 2.4.99.8
   CMP-N-acetylneuraminate + alpha-N-Acetylneuraminyl-2,3-beta-D-galactosyl-R <-> CMP + H+ + alpha-N-Acetylneuraminyl-2,8-alpha-N-acetylneuraminyl-2,3-beta-D- galactosyl-R  (cytosol)
   Genes: 1423727_._3_._peg_._531

138. Lysolecithin 2,3-acylmutase, EC 5.4.1.1
   3-Lysolecithin <-> 2-Lysolecithin  (cytosol)
   Genes: 1423727_._3_._peg_._117 or 1423727_._3_._peg_._65

139. Dihydrolipoamide:NAD+ oxidoreductase, EC 1.8.1.4
   NAD + Dihydrolipoamide <-> NADH + H+ + Lipoamide  (cytosol)
   Genes: 1423727_._3_._peg_._253

140. diacylglycerol kinase (n-C12:0), EC 2.7.1.107
   ATP + 1,2-Diacyl-sn-glycerol didodecanoyl <-> ADP + 1,2-didodecanoyl-sn-glycerol 3-phosphate  (cytosol)
   Genes: 1423727_._3_._peg_._412

141. CDP-diacylglycerol synthetase (n-C12:0), EC 2.7.7.41
   CTP + 1,2-didodecanoyl-sn-glycerol 3-phosphate <-> PPi + H+ + CDP-1,2-didodecanoylglycerol  (cytosol)
   Genes: 1423727_._3_._peg_._476

142. myristoyl-lipoteichoic acid synthesis (n=24), linked, unsubstituted, EC 2.7.8.12
   24 CDPglycerol + Diglucosyl-1,2 dimyristoylglycerol <-> 24 CMP + 24 H+ + Myristoyllipoteichoic acid (n=24), linked, unsubstituted  (cytosol)
   Genes: 1423727_._3_._peg_._843

143. myristoyl-lipoteichoic acid synthesis (n=24), unlinked, D-alanine substituted
   24 ATP + 24 D-Alanine + Myristoyllipoteichoic acid (n=24), linked, unsubstituted -> 24 PPi + 24 AMP + 50 H+ + Myristoyllipoteichoic acid (n=24), linked, D-alanine substituted  (cytosol)
   Genes: 1423727_._3_._peg_._1693

144. myristoyl-lipoteichoic acid synthesis (n=24), linked, glucose substituted, EC 2.4.1.52
   24 UDP-glucose + Myristoyllipoteichoic acid (n=24), linked, unsubstituted <-> 24 UDP + Myristoyllipoteichoic acid (n=24), linked, glucose substituted  (cytosol)
   Genes: 1423727_._3_._peg_._845

145. Undecaprenyl-diphospho-N-acetylmuramoyl-(N-acetylglucosamine)-, EC 6.3.1.2
   ATP + NH3 + Undecaprenyl-diphospho-N-acetylmuramoyl--N-acetylglucosamine-L-ala-D-glu-meso-2-6-diaminopimeloyl-D-ala-D-ala -> ADP + Phosphate + H+ + Undecaprenyl-diphospho-N-acetylmuramoyl-(N-acetylglucosamine)-L-alanyl-D-glutaminyl-meso-2,6-diaminopimeloyl-D-alanyl-D-alanine  (cytosol)
   Genes: 1423727_._3_._peg_._548

146. CDP-glycerol:poly(glycerophosphate) glycerophosphotransferase, EC 2.7.8.12
   45 CDPglycerol + N-Acetyl-beta-D-mannosaminyl-1,4-N-acetyl-D- glucosaminyldiphosphoundecaprenol <-> 45 CMP + 45 H+ + Prenol-45n teichoic acid  (cytosol)
   Genes: 1423727_._3_._peg_._843

147. Poly(glycerol-phosphate) alpha-glucosyltransferase, EC 2.4.1.52
   45 UDP-glucose + Prenol-45n teichoic acid <-> 45 UDP + Prenol-45n teichoic acid-glucose substituted  (cytosol)
   Genes: 1423727_._3_._peg_._845

148. D-alanine-poly(phosphoribitol) ligase, EC 6.1.1.13
   45 ATP + 45 D-Alanine + Prenol-45n teichoic acid -> 45 PPi + 45 AMP + 90 H+ + Prenol-45n teichoic acid-alanine substituted  (cytosol)
   Genes: 1423727_._3_._peg_._1690 and 1423727_._3_._peg_._1691 and 1423727_._3_._peg_._1693

149. adenylate kinase (Inorganic triphosphate)
   AMP + Triphosphate <-> ADP + PPi  (cytosol)
   Genes: 1423727_._3_._peg_._1545

150. rxn04133
   H2O + 5-Hydroxyisourate -> CO2 + H+ + Allantoin  (cytosol)

151. palmitoyl-lipoteichoic acid synthesis (n=24), linked, unsubstituted, EC 2.7.8.12
   24 CDPglycerol + Diglucosyl-1,2 dipalmitoylglycerol <-> 24 CMP + 24 H+ + Palmitoyllipoteichoic acid (n=24), linked, unsubstituted  (cytosol)
   Genes: 1423727_._3_._peg_._843

152. palmitoyl-lipoteichoic acid synthesis (n=24), linked, glucose substituted, EC 2.4.1.52
   24 UDP-glucose + Palmitoyllipoteichoic acid (n=24), linked, unsubstituted <-> 24 UDP + Palmitoyllipoteichoic acid (n=24), linked, glucose substituted  (cytosol)
   Genes: 1423727_._3_._peg_._845

153. palmitoyl-lipoteichoic acid synthesis (n=24), unlinked, D-alanine substituted
   24 ATP + 24 D-Alanine + Palmitoyllipoteichoic acid (n=24), linked, unsubstituted -> 24 PPi + 24 AMP + 48 H+ + Palmitoyllipoteichoic acid (n=24), linked, D-alanine substituted  (cytosol)
   Genes: 1423727_._3_._peg_._1693

154. hydrogen peroxide reductase (thioredoxin), EC 1.11.1.-
   H2O2 + trdrd -> 2 H2O + trdox  (cytosol)
   Genes: Thioredoxin or Thioredoxin

155. isotetradecanoyl-Diacylglycerol kinase, EC 2.7.1.107
   ATP + 1,2-Diisotetradecanoyl-sn-glycerol <-> ADP + 1,2-diisotetradecanoyl-sn-glycerol 3-phosphate  (cytosol)
   Genes: 1423727_._3_._peg_._412

156. isotetradecanoyl-phosphatidate cytidylyltransferase, EC 2.7.7.41
   CTP + 1,2-diisotetradecanoyl-sn-glycerol 3-phosphate <-> PPi + H+ + CDP-1,2-diisotetradecanoylglycerol  (cytosol)
   Genes: 1423727_._3_._peg_._476

157. rxn06759, EC 2.4.99.8
   CMP-N-acetylneuraminate + GM1 <-> CMP + H+ + GD1b  (cytosol)
   Genes: 1423727_._3_._peg_._531

158. diacylglycerol kinase (n-C14:0), EC 2.7.1.107
   ATP + 1,2-Diacyl-sn-glycerol ditetradecanoyl <-> ADP + 1,2-ditetradecanoyl-sn-glycerol 3-phosphate  (cytosol)
   Genes: 1423727_._3_._peg_._412

159. CDP-diacylglycerol synthetase (n-C14:0), EC 2.7.7.41
   CTP + 1,2-ditetradecanoyl-sn-glycerol 3-phosphate <-> PPi + H+ + CDP-1,2-ditetradecanoylglycerol  (cytosol)
   Genes: 1423727_._3_._peg_._476

160. diacylglycerol kinase (n-C16:1), EC 2.7.1.107
   ATP + 1,2-Diacyl-sn-glycerol dihexadec-9-enoyl <-> ADP + 1,2-dihexadec-9-enoyl-sn-glycerol 3-phosphate  (cytosol)
   Genes: 1423727_._3_._peg_._412

161. CDP-diacylglycerol synthetase (n-C16:1), EC 2.7.7.41
   CTP + 1,2-dihexadec-9-enoyl-sn-glycerol 3-phosphate <-> PPi + H+ + CDP-1,2-dihexadec-9-enoylglycerol  (cytosol)
   Genes: 1423727_._3_._peg_._476

162. isoheptadecanoyl-UDP-glucosyltransferase (monoglucosyl)
   UDP-glucose + 1,2-Diisoheptadecanoyl-sn-glycerol -> UDP + Monoglucosyl-1,2 diisoheptadecanoylglycerol  (cytosol)

163. isoheptadecanoyl-UDP-glucosyltransferase (diglucosyl)
   UDP-glucose + Monoglucosyl-1,2 diisoheptadecanoylglycerol -> UDP + Diglucosyl-1,2 diisoheptadecanoylglycerol  (cytosol)

164. isoheptadecanoyl-lipoteichoic acid synthesis (n=24), linked, unsubstituted, EC 2.7.8.12
   24 CDPglycerol + Diglucosyl-1,2 diisoheptadecanoylglycerol <-> 24 CMP + 24 H+ + Isoheptadecanoyllipoteichoic acid (n=24), linked, unsubstituted  (cytosol)
   Genes: 1423727_._3_._peg_._843

165. isoheptadecanoyl-lipoteichoic acid synthesis (n=24), linked, glucose substituted, EC 2.4.1.52
   24 UDP-glucose + Isoheptadecanoyllipoteichoic acid (n=24), linked, unsubstituted <-> 24 UDP + Isoheptadecanoyllipoteichoic acid (n=24), linked, glucose substituted  (cytosol)
   Genes: 1423727_._3_._peg_._845

166. isoheptadecanoyl-lipoteichoic acid synthesis (n=24), unlinked, D-alanine substituted
   24 ATP + 24 D-Alanine + Isoheptadecanoyllipoteichoic acid (n=24), linked, unsubstituted -> 24 PPi + 24 AMP + 48 H+ + Isoheptadecanoyllipoteichoic acid (n=24), linked, D-alanine substituted  (cytosol)
   Genes: 1423727_._3_._peg_._1693

167. isoheptadecanoyl-lipoteichoic acid synthesis (n=24), linked, N-acetylglucosamine substituted, EC 2.7.8.-
   24 UDP-N-acetylglucosamine + Isoheptadecanoyllipoteichoic acid (n=24), linked, unsubstituted -> 24 UDP + Isoheptadecanoyllipoteichoic acid (n=24), linked, N-acetyl-D-glucosamine  (cytosol)

168. TECA4S
   H2O + 30 UDP-glucose + 30 UDP-N-acetyl-D-galactosamine -> 30 UDP + 30 H+ + 30 UMP + tcam  (cytosol)

169. 2-octaprenyl-6-methoxyphenol hydroxylase
   O2 + 2-Octaprenyl-6-methoxyphenol -> H2O + 2-Octaprenyl-6-methoxy-1,4-benzoquinone  (cytosol)

170. stearoyl-UDP-glucosyltransferase (monoglucosyl)
   UDP-glucose + 1,2-Diacyl-sn-glycerol dioctadecanoyl -> UDP + Monoglucosyl-1,2 distearoylglycerol  (cytosol)

171. stearoyl-UDP-glucosyltransferase (diglucosyl)
   UDP-glucose + Monoglucosyl-1,2 distearoylglycerol -> UDP + Diglucosyl-1,2 distearoylglycerol  (cytosol)

172. stearoyl-lipoteichoic acid synthesis (n=24), linked, unsubstituted, EC 2.7.8.12
   24 CDPglycerol + Diglucosyl-1,2 distearoylglycerol <-> 24 CMP + 24 H+ + Stearoyllipoteichoic acid (n=24), linked, unsubstituted  (cytosol)
   Genes: 1423727_._3_._peg_._843

173. stearoyl-lipoteichoic acid synthesis (n=24), linked, glucose substituted, EC 2.4.1.52
   24 UDP-glucose + Stearoyllipoteichoic acid (n=24), linked, unsubstituted <-> 24 UDP + Stearoyllipoteichoic acid (n=24), linked, glucose substituted  (cytosol)
   Genes: 1423727_._3_._peg_._845

174. stearoyl-lipoteichoic acid synthesis (n=24), unlinked, D-alanine substituted
   24 ATP + 24 D-Alanine + Stearoyllipoteichoic acid (n=24), linked, unsubstituted -> 24 PPi + 24 AMP + 48 H+ + Stearoyllipoteichoic acid (n=24), linked, D-alanine substituted  (cytosol)
   Genes: 1423727_._3_._peg_._1693

175. stearoyl-lipoteichoic acid synthesis (n=24), linked, N-acetylglucosamine substituted, EC 2.7.8.-
   24 UDP-N-acetylglucosamine + Stearoyllipoteichoic acid (n=24), linked, unsubstituted -> 24 UDP + Stearoyllipoteichoic acid (n=24), linked, N-acetyl-D-glucosamine  (cytosol)

176. 2-octaprenylphenol hydroxylase
   O2 + 2 2-Octaprenylphenol -> 2 2-Octaprenyl-6-hydroxyphenol  (cytosol)

177. Lysophospholipase L2 (2-acylglycerophosphoethanolamine, n-C18:0), EC 3.1.1.5
   H+ + Glycerophosphoethanolamine + ocdca -> H2O + 2-Acyl-sn-glycero-3-phosphoethanolamine (n-C18:0)  (cytosol)

178. Phospholipase A1 (phosphatidylethanolamine, n-C18:0) (periplasm), EC 3.1.1.32
   H+ + ocdca + 2-Acyl-sn-glycero-3-phosphoethanolamine (n-C18:0) -> H2O + phosphatidylethanolamine dioctadecanoyl  (cytosol)

179. Adenosine 3',5'-bisphosphate 3'-phosphohydrolase, EC 3.1.3.7
   H2O + Adenosine 3-5-bisphosphate -> Phosphate + AMP  (cytosol)

180. Lysophospholipase L1 (2-acylglycerophosphoglycerol, n-C18:0) (periplasm), EC 3.1.1.5
   H+ + ocdca + Glycerophosphoglycerol -> H2O + 1-Acyl-sn-glycero-3-phosphoglycerol octadecanoyl  (cytosol)

181. Phospholipase A2 (phosphatidylglycerol, n-C18:0) (periplasm), EC 3.1.1.4
   H+ + ocdca + 1-Acyl-sn-glycero-3-phosphoglycerol octadecanoyl -> H2O + Phosphatidylglycerol dioctadecanoyl  (cytosol)

182. stearoyl-cardiolipin synthase
   2 Phosphatidylglycerol dioctadecanoyl -> Glycerol + Stearoylcardiolipin (B. subtilis)  (cytosol)

183. anteisoheptadecanoyl-UDP-glucosyltransferase (monoglucosyl)
   UDP-glucose + 1,2-Dianteisoheptadecanoyl-sn-glycerol -> UDP + Monoglucosyl-1,2 dianteisoheptadecanoylglycerol  (cytosol)

184. anteisoheptadecanoyl-UDP-glucosyltransferase (diglucosyl)
   UDP-glucose + Monoglucosyl-1,2 dianteisoheptadecanoylglycerol -> UDP + Diglucosyl-1,2 dianteisoheptadecanoylglycerol  (cytosol)

185. anteisoheptadecanoyl-lipoteichoic acid synthesis (n=24), linked, unsubstituted, EC 2.7.8.12
   24 CDPglycerol + Diglucosyl-1,2 dianteisoheptadecanoylglycerol <-> 24 CMP + 24 H+ + Anteisoheptadecanoyllipoteichoic acid (n=24), linked, unsubstituted  (cytosol)
   Genes: 1423727_._3_._peg_._843

186. anteisoheptadecanoyl-lipoteichoic acid synthesis (n=24), linked, glucose substituted, EC 2.4.1.52
   24 UDP-glucose + Anteisoheptadecanoyllipoteichoic acid (n=24), linked, unsubstituted <-> 24 UDP + Anteisoheptadecanoyllipoteichoic acid (n=24), linked, glucose substituted  (cytosol)
   Genes: 1423727_._3_._peg_._845

187. anteisoheptadecanoyl-lipoteichoic acid synthesis (n=24), unlinked, D-alanine substituted
   24 ATP + 24 D-Alanine + Anteisoheptadecanoyllipoteichoic acid (n=24), linked, unsubstituted -> 24 PPi + 24 AMP + 48 H+ + Anteisoheptadecanoyllipoteichoic acid (n=24), linked, D-alanine substituted  (cytosol)
   Genes: 1423727_._3_._peg_._1693

188. anteisoheptadecanoyl-lipoteichoic acid synthesis (n=24), linked, N-acetylglucosamine substituted, EC 2.7.8.-
   24 UDP-N-acetylglucosamine + Anteisoheptadecanoyllipoteichoic acid (n=24), linked, unsubstituted -> 24 UDP + Anteisoheptadecanoyllipoteichoic acid (n=24), linked, N-acetyl-D-glucosamine  (cytosol)

189. S-adenosylmethione:2-demthylmenaquinone methyltransferase (menaquinone 7)
   S-Adenosyl-homocysteine + H+ + Menaquinone 7 -> S-Adenosyl-L-methionine + 2dmmq7  (cytosol)

190. 1,4-dihydroxy-2-naphthoate octaprenyltransferase
   NADH + CO2 + PPi + H+ + 2dmmq7 -> NAD + 1-4-Dihydroxy-2-naphthoate + all-trans-Heptaprenyl diphosphate  (cytosol)

191. glycogen synthase (ADPGlc), EC 2.4.1.21
   ADPglucose + glycogen(n-1) <-> ADP + Glycogen  (cytosol)
   Genes: 1423727_._3_._peg_._1185

192. 1,4-alpha-glucan-branching enzyme
   Phosphate + Glycogen <-> Glucose-1-phosphate + glycogen(n-1)  (cytosol)
   Genes: 1423727_._3_._peg_._1186

193. 8-methyl-3-hydroxy-decanoyl-ACP hydro-lyase, EC 4.2.1.0
   8-methyl-3-hydroxy-decanoyl-ACP -> H2O + 8-methyl-trans-dec-2-enoyl-ACP  (cytosol)

194. 8-methyl-trans-dec-2-enoyl-ACP:NAD+ oxidoreductase (A-specific), EC 1.3.1.0
   NADH + H+ + 8-methyl-trans-dec-2-enoyl-ACP -> NAD + 8-methyl-decanoyl-ACP  (cytosol)

195. 8-methyl-decanoyl-ACP:malonyl-[acyl-carrier-protein] C-acyltransferase (decarboxylating), EC 2.3.1.0
   Malonyl-acyl-carrierprotein- + 8-methyl-decanoyl-ACP -> CO2 + ACP + 10-methyl-3-oxo-dodecanoyl-ACP  (cytosol)

196. 3-methylbutanoyl-CoA:[acyl-carrier-protein] transferase, EC 2.3.1.0
   Isovaleryl-CoA + ACP -> CoA + H+ + isovaleryl-ACP  (cytosol)

197. 3-methylbutanoyl-ACP:malonyl-[acyl-carrier-protein] C-acyltransferase (decarboxylating), EC 2.3.1.0
   Malonyl-acyl-carrierprotein- + isovaleryl-ACP -> CO2 + ACP + 5-methyl-3-oxo-hexanoyl-ACP  (cytosol)

198. Fatty acid biosynthesis (n-C18:0)
   8 H2O + 16 NADP + 7 CO2 + 7 ACP + Octadecanoyl-ACP -> 16 NADPH + 15 H+ + Acetoacetyl-ACP + 7 Malonyl-acyl-carrierprotein-  (cytosol)

199. 4-methyl-3-oxo-hexanoyl-ACP:malonyl-[acyl-carrier-protein] C-acyltransferase (decarboxylating), EC 2.3.1.0
   Malonyl-acyl-carrierprotein- + 2-methylbutyryl-ACP -> CO2 + ACP + 4-methyl-3-oxo-hexanoyl-ACP  (cytosol)

200. 2-methylbutanoyl-CoA:[acyl-carrier-protein] transferase, EC 2.3.1.0
   2-Methylbutyryl-CoA + ACP -> CoA + H+ + 2-methylbutyryl-ACP  (cytosol)

201. 4-methyl-3-oxo-hexanoyl-ACP:NADP+ oxidoreductase, EC 1.1.1.0
   NADPH + H+ + 4-methyl-3-oxo-hexanoyl-ACP -> NADP + 4-methyl-3-hydroxy-hexanoyl-ACP  (cytosol)

202. 4-methyl-3-hydroxy-hexanoyl-ACP hydro-lyase, EC 4.2.1.0
   4-methyl-3-hydroxy-hexanoyl-ACP -> H2O + 4-methyl-trans-hex-2-enoyl-ACP  (cytosol)

203. 4-methyl-trans-hex-2-enoyl-ACP:NADP+ oxidoreductase (A-specific), EC 1.3.1.0
   NADPH + H+ + 4-methyl-trans-hex-2-enoyl-ACP -> NADP + 4-methyl-hexanoyl-ACP  (cytosol)

204. 4-methyl-hexanoyl-ACP:malonyl-[acyl-carrier-protein] C-acyltransferase (decarboxylating), EC 2.3.1.0
   Malonyl-acyl-carrierprotein- + 4-methyl-hexanoyl-ACP -> CO2 + ACP + 6-methyl-3-oxo-octanoyl-ACP  (cytosol)

205. 6-methyl-3-oxo-octanoyl-ACP:NADP+ oxidoreductase, EC 1.1.1.0
   NADPH + H+ + 6-methyl-3-oxo-octanoyl-ACP -> NADP + 6-methyl-3-hydroxy-octanoyl-ACP  (cytosol)

206. 6-methyl-3-hydroxy-octanoyl-ACP hydro-lyase, EC 4.2.1.0
   6-methyl-3-hydroxy-octanoyl-ACP -> H2O + 6-methyl-trans-oct-2-enoyl-ACP  (cytosol)

207. 6-methyl-trans-oct-2-enoyl-ACP:NAD+ oxidoreductase (A-specific), EC 1.3.1.0
   NADH + H+ + 6-methyl-trans-oct-2-enoyl-ACP -> NAD + 6-methyl-octanoyl-ACP  (cytosol)

208. 6-methyl-octanoyl-ACP:malonyl-[acyl-carrier-protein] C-acyltransferase (decarboxylating), EC 2.3.1.0
   Malonyl-acyl-carrierprotein- + 6-methyl-octanoyl-ACP -> CO2 + ACP + 8-methyl-3-oxo-decanoyl-ACP  (cytosol)

209. 8-methyl-3-oxo-decanoyl-ACP:NADP+ oxidoreductase, EC 1.1.1.0
   NADPH + H+ + 8-methyl-3-oxo-decanoyl-ACP -> NADP + 8-methyl-3-hydroxy-decanoyl-ACP  (cytosol)

210. 12-methyl-tetra-decanoyl-ACP:malonyl-[acyl-carrier-protein] C-acyltransferase (decarboxylating), EC 2.3.1.0
   Malonyl-acyl-carrierprotein- + 12-methyl-tetra-decanoyl-ACP -> CO2 + ACP + 14-methyl-3-oxo-hexa-decanoyl-ACP  (cytosol)

211. 14-methyl-3-oxo-hexa-decanoyl-ACP:NADP+ oxidoreductase, EC 1.1.1.0
   NADPH + H+ + 14-methyl-3-oxo-hexa-decanoyl-ACP -> NADP + 14-methyl-3-hydroxy-hexa-decanoyl-ACP  (cytosol)

212. 14-methyl-3-hydroxy-hexa-decanoyl-ACP hydro-lyase, EC 4.2.1.0
   14-methyl-3-hydroxy-hexa-decanoyl-ACP -> H2O + 14-methyl-trans-hexa-dec-2-enoyl-ACP  (cytosol)

213. 14-methyl-trans-hexa-dec-2-enoyl-ACP:NAD+ oxidoreductase (A-specific), EC 1.3.1.0
   NADH + H+ + 14-methyl-trans-hexa-dec-2-enoyl-ACP -> NAD + 14-methyl-hexa-decanoyl-ACP  (cytosol)

214. 14-methyl-hexa-decanoyl-ACP:[acyl-carrier-protein] transferase, EC 2.3.1.0
   CoA + 2 H+ + 14-methyl-hexa-decanoyl-ACP -> fa12coa + ACP  (cytosol)

215. 7-methyl-octanoyl-ACP:malonyl-[acyl-carrier-protein] C-acyltransferase (decarboxylating), EC 2.3.1.0
   Malonyl-acyl-carrierprotein- + 7-methyl-octanoyl-ACP -> CO2 + ACP + 9-methyl-3-oxo-decanoyl-ACP  (cytosol)

216. 9-methyl-3-oxo-decanoyl-ACP:NADP+ oxidoreductase, EC 1.1.1.0
   NADPH + H+ + 9-methyl-3-oxo-decanoyl-ACP -> NADP + 9-methyl-3-hydroxy-decanoyl-ACP  (cytosol)

217. 9-methyl-3-hydroxy-decanoyl-ACP hydro-lyase, EC 4.2.1.0
   9-methyl-3-hydroxy-decanoyl-ACP -> H2O + 9-methyl-trans-dec-2-enoyl-ACP  (cytosol)

218. 9-methyl-trans-dec-2-enoyl-ACP:NAD+ oxidoreductase (A-specific), EC 1.3.1.0
   NADH + H+ + 9-methyl-trans-dec-2-enoyl-ACP -> NAD + 9-methyl-decanoyl-ACP  (cytosol)

219. 9-methyl-decanoyl-ACP:malonyl-[acyl-carrier-protein] C-acyltransferase (decarboxylating), EC 2.3.1.0
   Malonyl-acyl-carrierprotein- + 9-methyl-decanoyl-ACP -> CO2 + ACP + 11-methyl-3-oxo-dodecanoyl-ACP  (cytosol)

220. 11-methyl-3-oxo-dodecanoyl-ACP:NADP+ oxidoreductase, EC 1.1.1.0
   NADPH + H+ + 11-methyl-3-oxo-dodecanoyl-ACP -> NADP + 11-methyl-3-hydroxy-dodecanoyl-ACP  (cytosol)

221. 11-methyl-3-hydroxy-dodecanoyl-ACP hydro-lyase, EC 4.2.1.0
   11-methyl-3-hydroxy-dodecanoyl-ACP -> H2O + 11-methyl-trans-dodec-2-enoyl-ACP  (cytosol)

222. 11-methyl-trans-dodec-2-enoyl-ACP:NAD+ oxidoreductase (A-specific), EC 1.3.1.0
   NADH + H+ + 11-methyl-trans-dodec-2-enoyl-ACP -> NAD + 11-methyl-dodecanoyl-ACP  (cytosol)

223. 11-methyl-dodecanoyl-ACP:malonyl-[acyl-carrier-protein] C-acyltransferase (decarboxylating), EC 2.3.1.0
   Malonyl-acyl-carrierprotein- + 11-methyl-dodecanoyl-ACP -> CO2 + ACP + 13-methyl-3-oxo-tetra-decanoyl-ACP  (cytosol)

224. 13-methyl-3-oxo-tetra-decanoyl-ACP:NADP+ oxidoreductase, EC 1.1.1.0
   NADPH + H+ + 13-methyl-3-oxo-tetra-decanoyl-ACP -> NADP + 13-methyl-3-hydroxy-tetra-decanoyl-ACP  (cytosol)

225. 13-methyl-3-hydroxy-tetra-decanoyl-ACP hydro-lyase, EC 4.2.1.0
   13-methyl-3-hydroxy-tetra-decanoyl-ACP -> H2O + 13-methyl-trans-tetra-dec-2-enoyl-ACP  (cytosol)

226. 13-methyl-trans-tetra-dec-2-enoyl-ACP:NADP+ oxidoreductase (A-specific), EC 1.3.1.0
   NADPH + H+ + 13-methyl-trans-tetra-dec-2-enoyl-ACP -> NADP + 13-methyl-tetra-decanoyl-ACP  (cytosol)

227. 13-methyl-tetra-decanoyl-ACP:malonyl-[acyl-carrier-protein] C-acyltransferase (decarboxylating), EC 2.3.1.0
   Malonyl-acyl-carrierprotein- + 13-methyl-tetra-decanoyl-ACP -> CO2 + ACP + 15-methyl-3-oxo-hexa-decanoyl-ACP  (cytosol)

228. 15-methyl-3-oxo-hexa-decanoyl-ACP:NADP+ oxidoreductase, EC 1.1.1.0
   NADPH + H+ + 15-methyl-3-oxo-hexa-decanoyl-ACP -> NADP + 15-methyl-3-hydroxy-hexa-decanoyl-ACP  (cytosol)

229. 15-methyl-3-hydroxy-hexa-decanoyl-ACP hydro-lyase, EC 4.2.1.0
   15-methyl-3-hydroxy-hexa-decanoyl-ACP -> H2O + 15-methyl-trans-hexa-dec-2-enoyl-ACP  (cytosol)

230. 15-methyl-trans-hexa-dec-2-enoyl-ACP:NAD+ oxidoreductase (A-specific), EC 1.3.1.0
   NADH + H+ + 15-methyl-trans-hexa-dec-2-enoyl-ACP -> NAD + 15-methyl-hexa-decanoyl-ACP  (cytosol)

231. 15-methyl-hexa-decanoyl-ACP:[acyl-carrier-protein] transferase, EC 2.3.1.0
   CoA + 2 H+ + 15-methyl-hexa-decanoyl-ACP -> fa11coa + ACP  (cytosol)

232. 5-methyl-hexanoyl-ACP:malonyl-[acyl-carrier-protein] C-acyltransferase (decarboxylating), EC 2.3.1.0
   Malonyl-acyl-carrierprotein- + 5-methyl-hexanoyl-ACP -> CO2 + ACP + 7-methyl-3-oxo-octanoyl-ACP  (cytosol)

233. 7-methyl-3-oxo-octanoyl-ACP:NADP+ oxidoreductase, EC 1.1.1.0
   NADPH + H+ + 7-methyl-3-oxo-octanoyl-ACP -> NADP + 7-methyl-3-hydroxy-octanoyl-ACP  (cytosol)

234. 7-methyl-3-hydroxy-octanoyl-ACP hydro-lyase, EC 4.2.1.0
   7-methyl-3-hydroxy-octanoyl-ACP -> H2O + 7-methyl-trans-oct-2-enoyl-ACP  (cytosol)

235. 7-methyl-trans-oct-2-enoyl-ACP:NADP+ oxidoreductase (A-specific), EC 1.3.1.0
   NADPH + H+ + 7-methyl-trans-oct-2-enoyl-ACP -> NADP + 7-methyl-octanoyl-ACP  (cytosol)

236. 10-methyl-dodecanoyl-ACP:malonyl-[acyl-carrier-protein] C-acyltransferase (decarboxylating), EC 2.3.1.0
   Malonyl-acyl-carrierprotein- + 10-methyl-dodecanoyl-ACP -> CO2 + ACP + 12-methyl-3-oxo-tetra-decanoyl-ACP  (cytosol)

237. 12-methyl-3-oxo-tetra-decanoyl-ACP:NADP+ oxidoreductase, EC 1.1.1.0
   NADPH + H+ + 12-methyl-3-oxo-tetra-decanoyl-ACP -> NADP + 12-methyl-3-hydroxy-tetra-decanoyl-ACP  (cytosol)

238. 12-methyl-3-hydroxy-tetra-decanoyl-ACP hydro-lyase, EC 4.2.1.0
   12-methyl-3-hydroxy-tetra-decanoyl-ACP -> H2O + 12-methyl-trans-tetra-dec-2-enoyl-ACP  (cytosol)

239. 12-methyl-trans-tetra-dec-2-enoyl-ACP:NAD+ oxidoreductase (A-specific), EC 1.3.1.0
   NADH + H+ + 12-methyl-trans-tetra-dec-2-enoyl-ACP -> NAD + 12-methyl-tetra-decanoyl-ACP  (cytosol)

240. 5-methyl-3-oxo-hexanoyl-ACP:NADP+ oxidoreductase, EC 1.1.1.0
   NADPH + H+ + 5-methyl-3-oxo-hexanoyl-ACP -> NADP + 5-methyl-3-hydroxy-hexanoyl-ACP  (cytosol)

241. 5-methyl-3-hydroxy-hexanoyl-ACP hydro-lyase, EC 4.2.1.0
   5-methyl-3-hydroxy-hexanoyl-ACP -> H2O + 5-methyl-trans-hex-2-enoyl-ACP  (cytosol)

242. 5-methyl-trans-hex-2-enoyl-ACP:NADP+ oxidoreductase (A-specific), EC 1.3.1.0
   NADPH + H+ + 5-methyl-trans-hex-2-enoyl-ACP -> NADP + 5-methyl-hexanoyl-ACP  (cytosol)

243. 10-methyl-3-oxo-dodecanoyl-ACP:NADP+ oxidoreductase, EC 1.1.1.0
   NADPH + H+ + 10-methyl-3-oxo-dodecanoyl-ACP -> NADP + 10-methyl-3-hydroxy-dodecanoyl-ACP  (cytosol)

244. 10-methyl-3-hydroxy-dodecanoyl-ACP hydro-lyase, EC 4.2.1.0
   10-methyl-3-hydroxy-dodecanoyl-ACP -> H2O + 10-methyl-trans-dodec-2-enoyl-ACP  (cytosol)

245. 10-methyl-trans-dodec-2-enoyl-ACP:NAD+ oxidoreductase (A-specific), EC 1.3.1.0
   NADH + H+ + 10-methyl-trans-dodec-2-enoyl-ACP -> NAD + 10-methyl-dodecanoyl-ACP  (cytosol)